Pathway: Metabolic pathways - Paracoccidioides brasiliensis (part 4 of 9)
KEGG pathway pbn01100
Organism: Paracoccidioides brasiliensis (Eukaryotes > Fungi > Ascomycetes > Eurotiomycetes)
Derived from the reference map by orthology, which does not show that the pathway is active here.

Cholesterol biosynthesis, FPP => cholesterol (module M00101, partly present):
4. (S)-2,3-Epoxysqualene <=> Lanosterol. Reaction R03199 (PADG_07451), as in step 4 of module M00102.
5. Lanosterol <=> 4,4-Dimethyl-5alpha-cholesta-8,14,24-trien-3beta-ol. Reaction R05640 (PADG_04003), as in step 5 of module M00102.
6. 4,4-Dimethyl-5alpha-cholesta-8,14,24-trien-3beta-ol <=> 14-Demethyllanosterol. Reaction R05639 (PADG_00480), as in step 6 of module M00102.
7. 14-Demethyllanosterol <=> 4alpha-Methylzymosterol-4-carboxylate. Reaction R07509. No gene is listed for this step.
8. 4alpha-Methylzymosterol-4-carboxylate <=> 3-Keto-4-methylzymosterol. Reaction R07494 (PADG_00078), as in step 8 of module M00102.
9. 3-Keto-4-methylzymosterol <=> 4alpha-Methylzymosterol. Reaction R07495 (PADG_01744), as in step 9 of module M00102.
10. 4alpha-Methylzymosterol <=> 4alpha-Carboxy-5alpha-cholesta-8,24-dien-3beta-ol. Reaction R12403. No gene is listed for this step.
11. 4alpha-Carboxy-5alpha-cholesta-8,24-dien-3beta-ol <=> Zymosterone. Reaction R12404 (PADG_00078), as in step 11 of module M00102.
12. Zymosterone <=> Zymosterol. Reaction R12405 (PADG_01744), as in step 12 of module M00102.
13. Zymosterol <=> 5alpha-Cholest-8-en-3beta-ol. Zymosterol + NADPH + H+ <=> 5alpha-Cholest-8-en-3beta-ol + NADP+ (R07498, EC 1.3.1.72). Catalysed by Delta24-sterol reductase: PADG_01091.
14. 5alpha-Cholest-8-en-3beta-ol <=> Lathosterol. Lathosterol <=> 5alpha-Cholest-8-en-3beta-ol (R03353, EC 5.3.3.5). Catalysed by cholestenol Delta-isomerase: PADG_00767.
15. Lathosterol <=> 7-Dehydrocholesterol. Lathosterol + 2 Ferrocytochrome b5 + Oxygen + 2 H+ <=> 7-Dehydrocholesterol + 2 Ferricytochrome b5 + 2 H2O (R07215, EC 1.14.19.20). Catalysed by Delta7-sterol 5-desaturase: PADG_06181.
16. 7-Dehydrocholesterol <=> Cholesterol. Cholesterol + NAD+ <=> 7-Dehydrocholesterol + NADH + H+ (R01451, EC 1.3.1.21). Catalysed by 7-dehydrocholesterol reductase: PADG_02509. Alternatively: Cholesterol + NADP+ <=> 7-Dehydrocholesterol + NADPH + H+ (R01456, EC 1.3.1.21). Catalysed by 7-dehydrocholesterol reductase: PADG_02509.

N-glycan precursor biosynthesis (module M00055, partly present):
1. Dolichyl phosphate <=> N-Acetyl-D-glucosaminyldiphosphodolichol. UDP-N-acetyl-alpha-D-glucosamine + Dolichyl phosphate <=> UMP + N-Acetyl-D-glucosaminyldiphosphodolichol (R05969, EC 2.7.8.15). Catalysed by UDP-N-acetylglucosamine--dolichyl-phosphate N-acetylglucosaminephosphotransferase: PADG_03166.
2. N-Acetyl-D-glucosaminyldiphosphodolichol <=> N,N'-Chitobiosyldiphosphodolichol. UDP-N-acetyl-D-glucosamine + N-Acetyl-D-glucosaminyldiphosphodolichol <=> UDP + N,N'-Chitobiosyldiphosphodolichol (R05970, EC 2.4.1.141). Catalysed by beta-1,4-N-acetylglucosaminyltransferase: PADG_01504; beta-1,4-N-acetylglucosaminyltransferase: PADG_04485.
3. N,N'-Chitobiosyldiphosphodolichol <=> (GlcNAc)2 (Man)1 (PP-Dol)1. GDP-D-mannose + N,N'-Chitobiosyldiphosphodolichol <=> GDP + G00003 (R05972, EC 2.4.1.142). Catalysed by beta-1,4-mannosyltransferase: PADG_06380.
4. (GlcNAc)2 (Man)1 (PP-Dol)1 <=> (GlcNAc)2 (Man)2 (PP-Dol)1. GDP-D-mannose + G00003 <=> GDP + G00004 (R05973, EC 2.4.1.132). Catalysed by alpha-1,3/alpha-1,6-mannosyltransferase: PADG_05063.
5. (GlcNAc)2 (Man)2 (PP-Dol)1 <=> (GlcNAc)2 (Man)3 (PP-Dol)1. GDP-D-mannose + G00004 <=> GDP + G00005 (R06238, EC 2.4.1.257). Catalysed by alpha-1,3/alpha-1,6-mannosyltransferase: PADG_05063.
6. (GlcNAc)2 (Man)3 (PP-Dol)1 <=> (GlcNAc)2 (Man)4 (PP-Dol)1. G00005 + GDP-D-mannose <=> G10526 + GDP (R06127, EC 2.4.1.131). Catalysed by alpha-1,2-mannosyltransferase: PADG_08252.
7. (GlcNAc)2 (Man)4 (PP-Dol)1 <=> (GlcNAc)2 (Man)5 (PP-Dol)1. G10526 + GDP-D-mannose <=> G00006 + GDP (R06128, EC 2.4.1.131). Catalysed by alpha-1,2-mannosyltransferase: PADG_08252.
8. (GlcNAc)2 (Man)5 (PP-Dol)1 <=> (GlcNAc)2 (Man)6 (PP-Dol)1. Dolichyl phosphate D-mannose + G00006 <=> Dolichyl phosphate + G10595 (R06258, EC 2.4.1.258). Catalysed by alpha-1,3-mannosyltransferase: PADG_05592.
9. (GlcNAc)2 (Man)6 (PP-Dol)1 <=> (GlcNAc)2 (Man)7 (PP-Dol)1. Dolichyl phosphate D-mannose + G10595 <=> Dolichyl phosphate + G10596 (R06259, EC 2.4.1.259). Catalysed by alpha-1,2-mannosyltransferase: PADG_00863.
10. (GlcNAc)2 (Man)7 (PP-Dol)1 <=> (GlcNAc)2 (Man)8 (PP-Dol)1. Dolichyl phosphate D-mannose + G10596 <=> Dolichyl phosphate + G10597 (R06260, EC 2.4.1.260). Catalysed by alpha-1,6-mannosyltransferase: PADG_01561.
11. (GlcNAc)2 (Man)8 (PP-Dol)1 <=> (GlcNAc)2 (Man)9 (PP-Dol)1. Dolichyl phosphate D-mannose + G10597 <=> Dolichyl phosphate + G00007 (R06261, EC 2.4.1.261). Catalysed by alpha-1,2-mannosyltransferase: PADG_00863.
12. From the substrate of step 1: Dolichyl phosphate <=> Dolichyl beta-D-glucosyl phosphate. UDP-glucose + Dolichyl phosphate <=> UDP + Dolichyl beta-D-glucosyl phosphate (R01005, EC 2.4.1.117). Catalysed by dolichyl-phosphate beta-glucosyltransferase: PADG_02190.
13. Dolichyl beta-D-glucosyl phosphate + (GlcNAc)2 (Man)9 (PP-Dol)1 <=> (Glc)1 (GlcNAc)2 (Man)9 (PP-Dol)1. Dolichyl D-glucosyl phosphate + G00007 <=> Dolichyl phosphate + G10598 (R06262, EC 2.4.1.267). Catalysed by alpha-1,3-glucosyltransferase: PADG_00045.
14. (Glc)1 (GlcNAc)2 (Man)9 (PP-Dol)1 <=> (Glc)2 (GlcNAc)2 (Man)9 (PP-Dol)1. Reaction R06263. No gene is listed for this step.
15. (Glc)2 (GlcNAc)2 (Man)9 (PP-Dol)1 <=> (Glc)3 (GlcNAc)2 (Man)9 (PP-Dol)1. Dolichyl D-glucosyl phosphate + G10599 <=> Dolichyl phosphate + G00008 (R06264, EC 2.4.1.256). Catalysed by alpha-1,2-glucosyltransferase: PADG_01248.

Tetrahydrofolate biosynthesis, GTP => THF (module M00126, partly present):
1. GTP <=> Formamidopyrimidine nucleoside triphosphate. GTP + H2O <=> Formamidopyrimidine nucleoside triphosphate (R00428, EC 3.5.4.16). Catalysed by GTP cyclohydrolase IA: PADG_07573.
2. Formamidopyrimidine nucleoside triphosphate <=> 2,5-Diaminopyrimidine nucleoside triphosphate. Formamidopyrimidine nucleoside triphosphate + H2O <=> 2,5-Diaminopyrimidine nucleoside triphosphate + Formate (R05046, EC 3.5.4.16). Catalysed by GTP cyclohydrolase IA: PADG_07573.
3. 2,5-Diaminopyrimidine nucleoside triphosphate <=> 2,5-Diamino-6-(5'-triphosphoryl-3',4'-trihydroxy-2'-oxopentyl)-amino-4-oxopyrimidine (R05048, EC 3.5.4.16). Catalysed by GTP cyclohydrolase IA: PADG_07573.
4. 2,5-Diamino-6-(5'-triphosphoryl-3',4'-trihydroxy-2'-oxopentyl)-amino-4-oxopyrimidine <=> 7,8-Dihydroneopterin 3'-triphosphate. 7,8-Dihydroneopterin 3'-triphosphate + H2O <=> 2,5-Diamino-6-(5'-triphosphoryl-3',4'-trihydroxy-2'-oxopentyl)-amino-4-oxopyrimidine (R04639, EC 3.5.4.16). Catalysed by GTP cyclohydrolase IA: PADG_07573.
5. 7,8-Dihydroneopterin 3'-triphosphate <=> Dihydroneopterin phosphate. Reaction R04638. No gene is listed for this step.
6. Dihydroneopterin phosphate <=> 7,8-Dihydroneopterin. Reaction R04621. No gene is listed for this step.
Alternative to steps 5-6: 7,8-Dihydroneopterin 3'-triphosphate <=> 7,8-Dihydroneopterin. 7,8-Dihydroneopterin 3'-triphosphate + 3 H2O <=> 7,8-Dihydroneopterin + 3 Orthophosphate (R04620, EC 3.1.3.1). Catalysed by alkaline phosphatase: PADG_11766; alkaline phosphatase D: PADG_05640, PADG_07942, PADG_12307.
7. 7,8-Dihydroneopterin <=> 6-(Hydroxymethyl)-7,8-dihydropterin. Reaction R03504. No gene is listed for this step.
8. 6-(Hydroxymethyl)-7,8-dihydropterin <=> 6-Hydroxymethyl-7,8-dihydropterin diphosphate. ATP + 6-(Hydroxymethyl)-7,8-dihydropterin <=> AMP + 6-Hydroxymethyl-7,8-dihydropterin diphosphate (R03503, EC 2.7.6.3). Catalysed by 2-amino-4-hydroxy-6-hydroxymethyldihydropteridine diphosphokinase / dihydropteroate synthase: PADG_00443.
9. From the product of step 7: 6-(Hydroxymethyl)-7,8-dihydropterin <=> Dihydropteroate. 6-(Hydroxymethyl)-7,8-dihydropterin + 4-Aminobenzoate <=> Dihydropteroate + H2O (R03066, EC 2.5.1.15). Catalysed by 2-amino-4-hydroxy-6-hydroxymethyldihydropteridine diphosphokinase / dihydropteroate synthase: PADG_00443.
10. From the product of step 8: 6-Hydroxymethyl-7,8-dihydropterin diphosphate <=> Dihydropteroate. 6-Hydroxymethyl-7,8-dihydropterin diphosphate + 4-Aminobenzoate <=> Diphosphate + Dihydropteroate (R03067, EC 2.5.1.15). Catalysed by 2-amino-4-hydroxy-6-hydroxymethyldihydropteridine diphosphokinase / dihydropteroate synthase: PADG_00443.
11. Dihydropteroate <=> Dihydrofolate. ATP + Dihydropteroate + L-Glutamate <=> ADP + Orthophosphate + Dihydrofolate (R02237, EC 6.3.2.12, 6.3.2.17). Catalysed by folylpolyglutamate synthase: PADG_11122, PADG_11535; dihydrofolate synthase: PADG_04506.
12. Dihydrofolate <=> Tetrahydrofolate. Tetrahydrofolate + NAD+ <=> Dihydrofolate + NADH + H+ (R00936, EC 1.5.1.3). Catalysed by dihydrofolate reductase: PADG_08674. Alternatively: Tetrahydrofolate + NADP+ <=> Dihydrofolate + NADPH + H+ (R00939, EC 1.5.1.3). Catalysed by dihydrofolate reductase: PADG_08674.

GPI-anchor biosynthesis, core oligosaccharide (module M00065, partly present):
1. 1-Phosphatidyl-D-myo-inositol <=> (GlcNAc)1 (Ino-P)1. UDP-N-acetyl-D-glucosamine + 1-Phosphatidyl-D-myo-inositol <=> UDP + G00143 (R05916, EC 2.4.1.198). Catalysed by phosphatidylinositol N-acetylglucosaminyltransferase subunit A: PADG_06566; phosphatidylinositol N-acetylglucosaminyltransferase subunit H: PADG_00782; phosphatidylinositol N-acetylglucosaminyltransferase subunit C: PADG_03349; phosphatidylinositol N-acetylglucosaminyltransferase subunit Q: PADG_08182; phosphatidylinositol N-acetylglucosaminyltransferase subunit P: PADG_02394; dolichol phosphate-mannose biosynthesis regulatory protein: PADG_07761.
2. (GlcNAc)1 (Ino-P)1 <=> (GlcN)1 (Ino-P)1. G00143 + H2O <=> G00144 + Acetate (R05917, EC 3.5.1.89). Catalysed by N-acetylglucosaminylphosphatidylinositol deacetylase: PADG_05666.
3. (GlcN)1 (Ino-P)1 <=> (GlcN)1 (Ino(acyl)-P)1. G00144 + Palmitoyl-CoA <=> G00145 + CoA (R05918, EC 2.3.-.-). Catalysed by glucosaminylphosphatidylinositol acyltransferase: PADG_06808.
4. (GlcN)1 (Ino(acyl)-P)1 <=> (GlcN)1 (Ino(acyl)-P)1 (Man)1. Dolichyl phosphate D-mannose + G00145 <=> Dolichyl phosphate + G00146 (R05919, EC 2.4.1.-). Catalysed by GPI mannosyltransferase 1 subunit M: PADG_08571.
5. (GlcN)1 (Ino(acyl)-P)1 (Man)1 <=> (GlcN)1 (Ino(acyl)-P)1 (Man)2. Reaction R12350. No gene is listed for this step.
6. (GlcN)1 (Ino(acyl)-P)1 (Man)2 <=> (GlcN)1 (Ino(acyl)-P)1 (Man)2 (EtN)1 (P)1. G13128 + Phosphatidylethanolamine <=> G00148 + 1,2-Diacyl-sn-glycerol (R12351, EC 2.7.-.-). Catalysed by GPI ethanolamine phosphate transferase 1: PADG_08657.
7. (GlcN)1 (Ino(acyl)-P)1 (Man)2 (EtN)1 (P)1 <=> (GlcN)1 (Ino(acyl)-P)1 (Man)3 (EtN)1 (P)1. Dolichyl phosphate D-mannose + G00148 <=> Dolichyl phosphate + G00149 (R05922, EC 2.4.1.-). Catalysed by GPI mannosyltransferase 3: PADG_01327.
8. (GlcN)1 (Ino(acyl)-P)1 (Man)3 (EtN)1 (P)1 <=> (GlcN)1 (Ino(acyl)-P)1 (Man)3 (EtN)2 (P)2. Phosphatidylethanolamine + G00149 <=> 1,2-Diacyl-sn-glycerol + G13044 (R08107, EC 2.7.-.-). Catalysed by GPI ethanolamine phosphate transferase 2/3 subunit F: PADG_11574; GPI ethanolamine phosphate transferase 3 subunit O: PADG_04786.
9. (GlcN)1 (Ino(acyl)-P)1 (Man)3 (EtN)2 (P)2 <=> (GlcN)1 (Ino(acyl)-P)1 (Man)3 (EtN)3 (P)3. Phosphatidylethanolamine + G13044 <=> 1,2-Diacyl-sn-glycerol + G13152 (R12702, EC 2.7.-.-). Catalysed by GPI ethanolamine phosphate transferase 2/3 subunit F: PADG_11574; ethanolamine phosphate transferase 2 subunit G: PADG_08058.

Photorespiration (module M00532, partly present):
1. D-Ribulose 1,5-bisphosphate <=> 2-Phosphoglycolate + 3-Phospho-D-glycerate. Reaction R03140. No gene is listed for this step.
2. 2-Phosphoglycolate <=> Glycolate. Reaction R01334. No gene is listed for this step.
3. Glycolate + Oxygen <=> Glyoxylate + Hydrogen peroxide (R00475, EC 1.1.3.15). Catalysed by (S)-2-hydroxy-acid oxidase: PADG_02810.
4. Hydrogen peroxide => Oxygen. 2 Hydrogen peroxide <=> Oxygen + 2 H2O (R00009, EC 1.11.1.6). Catalysed by catalase: PADG_00225, PADG_00324, PADG_04740.
5. From the product of step 3: Glyoxylate + L-Glutamate <=> 2-Oxoglutarate + Glycine. Glycine + 2-Oxoglutarate <=> Glyoxylate + L-Glutamate (R00372, EC 2.6.1.44). Catalysed by alanine-glyoxylate transaminase / serine-glyoxylate transaminase / serine-pyruvate transaminase: PADG_03020.
Alternative to step 5: Glyoxylate <=> Glycine. L-Alanine + Glyoxylate <=> Pyruvate + Glycine (R00369, EC 2.6.1.44). Catalysed by alanine-glyoxylate transaminase / serine-glyoxylate transaminase / serine-pyruvate transaminase: PADG_03020.
6. Glycine <=> L-Serine. Reaction R00945 (PADG_05111, PADG_05277), as in step 1 of module M00141.
7. L-Serine + Glyoxylate <=> Hydroxypyruvate + Glycine (R00588, EC 2.6.1.45). Catalysed by alanine-glyoxylate transaminase / serine-glyoxylate transaminase / serine-pyruvate transaminase: PADG_03020.
8. Hydroxypyruvate <=> D-Glycerate. D-Glycerate + NAD+ <=> Hydroxypyruvate + NADH + H+ (R01388, EC 1.1.1.26). Catalysed by glyoxylate reductase: PADG_01779, PADG_06725.
9. D-Glycerate <=> 3-Phospho-D-glycerate. ATP + D-Glycerate <=> ADP + 3-Phospho-D-glycerate (R01514, EC 2.7.1.31). Catalysed by D-glycerate 3-kinase: PADG_08653.
10. From the product of step 7: Glycine <=> Ammonia. Reaction R01221 (PADG_00210, PADG_06494, PADG_02914, PADG_01963), as in step 4 of module M00621.

Methionine salvage pathway (module M00034, partly present):
1. L-Methionine <=> S-Adenosyl-L-methionine. Reaction R00177 (PADG_01928, PADG_02719), as in step 1 of module M00035.
2. S-Adenosyl-L-methionine <=> S-Adenosylmethioninamine. S-Adenosyl-L-methionine + H+ <=> S-Adenosylmethioninamine + CO2 (R00178, EC 4.1.1.50). Catalysed by S-adenosylmethionine decarboxylase: PADG_07511.
3. S-Adenosylmethioninamine <=> 5'-Methylthioadenosine. S-Adenosylmethioninamine + Putrescine <=> 5'-Methylthioadenosine + Spermidine (R01920, EC 2.5.1.16). Catalysed by spermidine synthase: PADG_04603.
4. 5'-Methylthioadenosine <=> 5-Methylthio-D-ribose. Reaction R01401. No gene is listed for this step.
5. 5-Methylthio-D-ribose <=> S-Methyl-5-thio-D-ribose 1-phosphate. Reaction R04143. No gene is listed for this step.
Alternative to steps 4-5: 5'-Methylthioadenosine <=> S-Methyl-5-thio-D-ribose 1-phosphate. 5'-Methylthioadenosine + Orthophosphate <=> Adenine + S-Methyl-5-thio-D-ribose 1-phosphate (R01402, EC 2.4.2.28). Catalysed by 5'-methylthioadenosine phosphorylase: PADG_03522.
6. S-Methyl-5-thio-D-ribose 1-phosphate <=> S-Methyl-5-thio-D-ribulose 1-phosphate (R04420, EC 5.3.1.23). Catalysed by methylthioribose-1-phosphate isomerase: PADG_03989.
7. S-Methyl-5-thio-D-ribulose 1-phosphate <=> 2,3-Diketo-5-methylthiopentyl-1-phosphate. S-Methyl-5-thio-D-ribulose 1-phosphate <=> 2,3-Diketo-5-methylthiopentyl-1-phosphate + H2O (R07392, EC 4.2.1.109). Catalysed by methylthioribulose-1-phosphate dehydratase: PADG_01566.
8. 2,3-Diketo-5-methylthiopentyl-1-phosphate <=> 2-Hydroxy-3-keto-5-methylthiopentenyl-1-phosphate. Reaction R07393. No gene is listed for this step.
9. 2-Hydroxy-3-keto-5-methylthiopentenyl-1-phosphate <=> 1,2-Dihydroxy-5-(methylthio)pent-1-en-3-one. Reaction R07394. No gene is listed for this step.
10. 1,2-Dihydroxy-5-(methylthio)pent-1-en-3-one <=> 4-Methylthio-2-oxobutanoic acid. 1,2-Dihydroxy-5-(methylthio)pent-1-en-3-one + Oxygen <=> 4-Methylthio-2-oxobutanoic acid + Formate (R07364, EC 1.13.11.54). Catalysed by 1,2-dihydroxy-3-keto-5-methylthiopentene dioxygenase: PADG_06252.
11. 4-Methylthio-2-oxobutanoic acid => L-Methionine. Reaction R07396 or R12507. No gene is listed for this step.

Riboflavin biosynthesis, fungi, GTP => riboflavin/FMN/FAD (module M00911, partly present):
1. GTP <=> 2,5-Diamino-6-(5-phospho-D-ribosylamino)pyrimidin-4(3H)-one. GTP + 4 H2O <=> Formate + 2,5-Diamino-6-(5-phospho-D-ribosylamino)pyrimidin-4(3H)-one + 2 Orthophosphate (R00425, EC 3.5.4.25). Catalysed by GTP cyclohydrolase II: PADG_02130.
2. 2,5-Diamino-6-(5-phospho-D-ribosylamino)pyrimidin-4(3H)-one => 2,5-Diamino-6-(5-phospho-D-ribitylamino)pyrimidin-4(3H)-one. 2,5-Diamino-6-(5-phospho-D-ribosylamino)pyrimidin-4(3H)-one + NADH + H+ <=> 2,5-Diamino-6-(5-phospho-D-ribitylamino)pyrimidin-4(3H)-one + NAD+ (R09375, EC 1.1.1.302). Catalysed by 2,5-diamino-6-(ribosylamino)-4(3H)-pyrimidinone 5'-phosphate reductase: PADG_00292. Alternatively: 2,5-Diamino-6-(5-phospho-D-ribosylamino)pyrimidin-4(3H)-one + NADPH + H+ <=> 2,5-Diamino-6-(5-phospho-D-ribitylamino)pyrimidin-4(3H)-one + NADP+ (R09376, EC 1.1.1.302). Catalysed by 2,5-diamino-6-(ribosylamino)-4(3H)-pyrimidinone 5'-phosphate reductase: PADG_00292.
3. 2,5-Diamino-6-(5-phospho-D-ribitylamino)pyrimidin-4(3H)-one <=> 5-Amino-6-(5'-phospho-D-ribitylamino)uracil. Reaction R09377. No gene is listed for this step.
4. 5-Amino-6-(5'-phospho-D-ribitylamino)uracil <=> 5-Amino-6-(1-D-ribitylamino)uracil. Reaction R07280. No gene is listed for this step.
5. New starting compound: D-Ribulose 5-phosphate <=> L-3,4-Dihydroxybutan-2-one 4-phosphate. D-Ribulose 5-phosphate <=> L-3,4-Dihydroxybutan-2-one 4-phosphate + Formate (R07281, EC 4.1.99.12). Catalysed by 3,4-dihydroxy 2-butanone 4-phosphate synthase: PADG_04833.
6. 5-Amino-6-(1-D-ribitylamino)uracil + L-3,4-Dihydroxybutan-2-one 4-phosphate <=> 6,7-Dimethyl-8-(D-ribityl)lumazine. 5-Amino-6-(1-D-ribitylamino)uracil + L-3,4-Dihydroxybutan-2-one 4-phosphate <=> 6,7-Dimethyl-8-(D-ribityl)lumazine + 2 H2O + Orthophosphate (R04457, EC 2.5.1.78). Catalysed by 6,7-dimethyl-8-ribityllumazine synthase: PADG_03983.
7. 6,7-Dimethyl-8-(D-ribityl)lumazine <=> Riboflavin. 2 6,7-Dimethyl-8-(D-ribityl)lumazine <=> Riboflavin + 5-Amino-6-(1-D-ribitylamino)uracil (R00066, EC 2.5.1.9). Catalysed by riboflavin synthase: PADG_00607.
8. Riboflavin <=> FMN. ATP + Riboflavin <=> ADP + FMN (R00549, EC 2.7.1.26). Catalysed by riboflavin kinase: PADG_03801.
9. FMN <=> FAD. ATP + FMN <=> Diphosphate + FAD (R00161, EC 2.7.7.2). Catalysed by FAD synthetase: PADG_03460.

NAD biosynthesis, tryptophan => quinolinate => NAD (module M00912, partly present):
1. L-Tryptophan <=> L-Formylkynurenine. L-Tryptophan + Oxygen <=> L-Formylkynurenine (R00678, EC 1.13.11.52). Catalysed by indoleamine 2,3-dioxygenase: PADG_04329, PADG_06139.
2. L-Formylkynurenine <=> L-Kynurenine. Reaction R01959. No gene is listed for this step.
3. L-Kynurenine <=> 3-Hydroxy-L-kynurenine. L-Kynurenine + Oxygen + NADPH + H+ <=> 3-Hydroxy-L-kynurenine + NADP+ + H2O (R01960, EC 1.14.13.9). Catalysed by kynurenine 3-monooxygenase: PADG_01295.
4. 3-Hydroxy-L-kynurenine <=> 3-Hydroxyanthranilate. 3-Hydroxy-L-kynurenine + H2O <=> 3-Hydroxyanthranilate + L-Alanine (R02668, EC 3.7.1.3). Catalysed by kynureninase: PADG_00349.
5. 3-Hydroxyanthranilate <=> 2-Amino-3-carboxymuconate semialdehyde. 3-Hydroxyanthranilate + Oxygen <=> 2-Amino-3-carboxymuconate semialdehyde (R02665, EC 1.13.11.6). Catalysed by 3-hydroxyanthranilate 3,4-dioxygenase: PADG_02498.
6. 2-Amino-3-carboxymuconate semialdehyde <=> Quinolinate. Quinolinate + H2O <=> 2-Amino-3-carboxymuconate semialdehyde (R04293). Non-enzymatic.
7. Quinolinate <=> Nicotinate D-ribonucleotide. Nicotinate D-ribonucleotide + Diphosphate + CO2 <=> Quinolinate + 5-Phospho-alpha-D-ribose 1-diphosphate (R03348, EC 2.4.2.19). Catalysed by nicotinate-nucleotide pyrophosphorylase (carboxylating): PADG_05947.
8. Nicotinate D-ribonucleotide <=> Deamino-NAD+. ATP + Nicotinate D-ribonucleotide <=> Diphosphate + Deamino-NAD+ (R03005, EC 2.7.7.1, 2.7.7.18). Catalysed by nicotinamide mononucleotide adenylyltransferase: PADG_08434; nicotinamide-nucleotide adenylyltransferase: PADG_08320.
9. Deamino-NAD+ <=> NAD+. ATP + Deamino-NAD+ + L-Glutamine + H2O <=> AMP + Diphosphate + NAD+ + L-Glutamate (R00257, EC 6.3.5.1). Catalysed by NAD+ synthase (glutamine-hydrolysing): PADG_04619.

Purine degradation, xanthine => urea (module M00546, partly present):
1. Xanthine <=> Urate. Reaction R02103 (PADG_01660, PADG_06197), as in step 7 of module M00958. Alternatively: Reaction R02107 (PADG_01660, PADG_06197), as in step 7 of module M00958.
2. Urate <=> 5-Hydroxyisourate. Urate + Oxygen + H2O <=> 5-Hydroxyisourate + Hydrogen peroxide (R02106, EC 1.7.3.3). Catalysed by urate oxidase: PADG_00331.
3. 5-Hydroxyisourate <=> 5-Hydroxy-2-oxo-4-ureido-2,5-dihydro-1H-imidazole-5-carboxylate. 5-Hydroxyisourate + H2O <=> 5-Hydroxy-2-oxo-4-ureido-2,5-dihydro-1H-imidazole-5-carboxylate (R06601, EC 3.5.2.17). Catalysed by 5-hydroxyisourate hydrolase: PADG_00621.
4. 5-Hydroxy-2-oxo-4-ureido-2,5-dihydro-1H-imidazole-5-carboxylate <=> (S)-Allantoin. Reaction R06604. No gene is listed for this step.
5. (S)-Allantoin <=> Allantoate. (S)-Allantoin + H2O <=> Allantoate (R02425, EC 3.5.2.5). Catalysed by allantoinase: PADG_05126.
6. Allantoate <=> Urea. Allantoate + H2O <=> (S)-Ureidoglycolate + Urea (R02422, EC 3.5.3.4). Catalysed by allantoicase: PADG_00906.

Siroheme biosynthesis, glutamyl-tRNA => siroheme (module M00846, partly present):
1. L-Glutamyl-tRNA(Glu) <=> (S)-4-Amino-5-oxopentanoate. Reaction R04109. No gene is listed for this step.
2. (S)-4-Amino-5-oxopentanoate <=> 5-Aminolevulinate. Reaction R02272. No gene is listed for this step.
3. 5-Aminolevulinate <=> Porphobilinogen. Reaction R00036 (PADG_02384), as in step 2 of module M00868.
4. Porphobilinogen <=> Hydroxymethylbilane. Reaction R00084 (PADG_05564), as in step 3 of module M00868.
5. Hydroxymethylbilane <=> Uroporphyrinogen III. Reaction R03165 (PADG_04879), as in step 4 of module M00868.
6. Uroporphyrinogen III <=> Precorrin 2. 2 S-Adenosyl-L-methionine + Uroporphyrinogen III <=> 2 S-Adenosyl-L-homocysteine + Precorrin 2 (R03194, EC 2.1.1.107). Catalysed by uroporphyrin-III C-methyltransferase: PADG_06052.
7. Precorrin 2 <=> Sirohydrochlorin. Precorrin 2 + NAD+ <=> Sirohydrochlorin + NADH + H+ (R03947, EC 1.3.1.76). Catalysed by precorrin-2 dehydrogenase / sirohydrochlorin ferrochelatase: PADG_07214.
8. Sirohydrochlorin <=> Siroheme. Siroheme + 2 H+ <=> Fe2+ + Sirohydrochlorin (R02864, EC 4.99.1.4). Catalysed by precorrin-2 dehydrogenase / sirohydrochlorin ferrochelatase: PADG_07214.

Heme biosynthesis, bacteria, glutamyl-tRNA => coproporphyrin III => heme (module M00926, partly present):
1. L-Glutamyl-tRNA(Glu) <=> (S)-4-Amino-5-oxopentanoate. Reaction R04109. No gene is listed for this step.
2. (S)-4-Amino-5-oxopentanoate <=> 5-Aminolevulinate. Reaction R02272. No gene is listed for this step.
3. 5-Aminolevulinate <=> Porphobilinogen. Reaction R00036 (PADG_02384), as in step 2 of module M00868.
4. Porphobilinogen <=> Hydroxymethylbilane. Reaction R00084 (PADG_05564), as in step 3 of module M00868.
5. Hydroxymethylbilane <=> Uroporphyrinogen III. Reaction R03165 (PADG_04879), as in step 4 of module M00868.
6. Uroporphyrinogen III <=> Coproporphyrinogen III. Reaction R03197 (PADG_04032), as in step 5 of module M00868.
7. Coproporphyrinogen III <=> Coproporphyrin III. Coproporphyrinogen III + 3 Oxygen <=> Coproporphyrin III + 3 Hydrogen peroxide (R04178, EC 1.3.3.15). Catalysed by protoporphyrinogen/coproporphyrinogen III oxidase: PADG_03697.
8. Coproporphyrin III <=> Fe-coproporphyrin III. Fe-coproporphyrin III + 2 H+ <=> Coproporphyrin III + Fe2+ (R11329, EC 4.99.1.9). Catalysed by protoporphyrin/coproporphyrin ferrochelatase: PADG_02701.
9. Fe-coproporphyrin III <=> Heme. Reaction R11522. No gene is listed for this step.

De novo pyrimidine biosynthesis, glutamine (+ PRPP) => UMP (module M00051, partly present):
1. L-Glutamine <=> Carbamoyl phosphate. 2 ATP + L-Glutamine + HCO3- + H2O <=> 2 ADP + Orthophosphate + L-Glutamate + Carbamoyl phosphate (R00575, EC 6.3.5.5). Catalysed by carbamoyl-phosphate synthase large subunit: PADG_02443; carbamoyl-phosphate synthase small subunit: PADG_02281; carbamoyl-phosphate synthase / aspartate carbamoyltransferase: PADG_05071.
2. Carbamoyl phosphate <=> N-Carbamoyl-L-aspartate. Carbamoyl phosphate + L-Aspartate <=> Orthophosphate + N-Carbamoyl-L-aspartate (R01397, EC 2.1.3.2). Catalysed by carbamoyl-phosphate synthase / aspartate carbamoyltransferase: PADG_05071.
3. N-Carbamoyl-L-aspartate <=> (S)-Dihydroorotate. (S)-Dihydroorotate + H2O <=> N-Carbamoyl-L-aspartate (R01993, EC 3.5.2.3). Catalysed by dihydroorotase: PADG_07970.
4. (S)-Dihydroorotate <=> Orotate. (S)-Dihydroorotate + Quinone <=> Orotate + Hydroquinone (R01868, EC 1.3.5.2). Catalysed by dihydroorotate dehydrogenase: PADG_01359.
5. Orotate + 5-Phospho-alpha-D-ribose 1-diphosphate <=> Orotidine 5'-phosphate. Orotidine 5'-phosphate + Diphosphate <=> Orotate + 5-Phospho-alpha-D-ribose 1-diphosphate (R01870, EC 2.4.2.10). Catalysed by orotate phosphoribosyltransferase: PADG_03949.
6. Orotidine 5'-phosphate <=> UMP. Reaction R00965. No gene is listed for this step.

Pantothenate biosynthesis, valine/L-aspartate => pantothenate (module M00119, partly present):
1. L-Valine <=> 3-Methyl-2-oxobutanoic acid. Reaction R01214 (PADG_04570, PADG_08045), as in step 5 of module M00019.
2. 3-Methyl-2-oxobutanoic acid <=> 2-Dehydropantoate. 5,10-Methylenetetrahydrofolate + 3-Methyl-2-oxobutanoic acid + H2O <=> Tetrahydrofolate + 2-Dehydropantoate (R01226, EC 2.1.2.11). Catalysed by 3-methyl-2-oxobutanoate hydroxymethyltransferase: PADG_03598.
3. 2-Dehydropantoate <=> (R)-Pantoate. (R)-Pantoate + NADP+ <=> 2-Dehydropantoate + NADPH + H+ (R02472, EC 1.1.1.169). Catalysed by 2-dehydropantoate 2-reductase: PADG_06090.
4. New starting compound: L-Aspartate <=> beta-Alanine. L-Aspartate <=> beta-Alanine + CO2 (R00489, EC 4.1.1.15). Catalysed by glutamate decarboxylase: PADG_00971, PADG_06319, PADG_11803.
5. (R)-Pantoate + beta-Alanine <=> Pantothenate. ATP + (R)-Pantoate + beta-Alanine <=> AMP + Diphosphate + Pantothenate (R02473, EC 6.3.2.1). Catalysed by pantoate--beta-alanine ligase: PADG_05465.

Thiamine biosynthesis, pyridoxal-5P => TMP/thiamine/TPP (module M00898, partly present):
1. Glycine + NAD+ <=> ADP-5-ethyl-4-methylthiazole-2-carboxylate. NAD+ + Glycine + [Protein]-L-cysteine <=> ADP-5-ethyl-4-methylthiazole-2-carboxylate + Nicotinamide + [Protein]-dehydroalanine + 3 H2O (R10685, EC 2.4.2.60). Catalysed by cysteine-dependent adenosine diphosphate thiazole synthase: PADG_03708.
2. ADP-5-ethyl-4-methylthiazole-2-carboxylate <=> 2-(2-Carboxy-4-methylthiazol-5-yl)ethyl phosphate. Reaction R10711. No gene is listed for this step.
3. New starting compound: Pyridoxal phosphate <=> 4-Amino-2-methyl-5-(phosphooxymethyl)pyrimidine. Pyridoxal phosphate + L-Histidine <=> 4-Amino-2-methyl-5-(phosphooxymethyl)pyrimidine (R10686). Catalysed by pyrimidine precursor biosynthesis enzyme: PADG_08010.
4. 4-Amino-2-methyl-5-(phosphooxymethyl)pyrimidine <=> 4-Amino-5-hydroxymethyl-2-methylpyrimidine diphosphate. Reaction R04509. No gene is listed for this step.
5. 4-Amino-5-hydroxymethyl-2-methylpyrimidine diphosphate + 2-(2-Carboxy-4-methylthiazol-5-yl)ethyl phosphate <=> Thiamin monophosphate. 4-Amino-5-hydroxymethyl-2-methylpyrimidine diphosphate + 2-(2-Carboxy-4-methylthiazol-5-yl)ethyl phosphate <=> Thiamin monophosphate + Diphosphate + CO2 (R10712, EC 2.5.1.3). Catalysed by thiamine-phosphate diphosphorylase / hydroxyethylthiazole kinase: PADG_05357.
6. Thiamin monophosphate <=> Thiamine. Thiamin monophosphate + H2O <=> Thiamine + Orthophosphate (R02135, EC 3.1.3.1, 3.1.3.2). Catalysed by alkaline phosphatase: PADG_11766; acid phosphatase: PADG_06604.
7. Thiamine <=> Thiamin diphosphate. ATP + Thiamine <=> AMP + Thiamin diphosphate (R00619, EC 2.7.6.2). Catalysed by thiamine pyrophosphokinase: PADG_12236.

Ornithine biosynthesis, glutamate => ornithine (module M00028, partly present):
1. L-Glutamate <=> N-Acetyl-L-glutamate. Acetyl-CoA + L-Glutamate <=> CoA + N-Acetyl-L-glutamate (R00259, EC 2.3.1.1). Catalysed by amino-acid N-acetyltransferase: PADG_03207; glutamate N-acetyltransferase / amino-acid N-acetyltransferase: PADG_05827.
2. N-Acetyl-L-glutamate <=> N-Acetyl-L-glutamate 5-phosphate. Reaction R02649. No gene is listed for this step.
3. N-Acetyl-L-glutamate 5-phosphate <=> N-Acetyl-L-glutamate 5-semialdehyde. Reaction R03443. No gene is listed for this step.
4. N-Acetyl-L-glutamate 5-semialdehyde <=> N-Acetylornithine. N-Acetylornithine + 2-Oxoglutarate <=> N-Acetyl-L-glutamate 5-semialdehyde + L-Glutamate (R02283, EC 2.6.1.11). Catalysed by acetylornithine aminotransferase: PADG_07029.
5. N-Acetylornithine <=> L-Ornithine. N-Acetylornithine + H2O <=> Acetate + L-Ornithine (R00669, EC 3.5.1.16). Catalysed by acetylornithine deacetylase: PADG_04062. Alternatively: N-Acetylornithine + L-Glutamate <=> L-Ornithine + N-Acetyl-L-glutamate (R02282, EC 2.3.1.35). Catalysed by glutamate N-acetyltransferase / amino-acid N-acetyltransferase: PADG_05827.

Coenzyme A biosynthesis, pantothenate => CoA (module M00120, partly present):
1. Pantothenate <=> D-4'-Phosphopantothenate. ATP + Pantothenate <=> ADP + D-4'-Phosphopantothenate (R03018, EC 2.7.1.33). Catalysed by type II pantothenate kinase: PADG_03350.
2. D-4'-Phosphopantothenate <=> (R)-4'-Phosphopantothenoyl-L-cysteine. ATP + D-4'-Phosphopantothenate + L-Cysteine <=> AMP + Diphosphate + (R)-4'-Phosphopantothenoyl-L-cysteine (R04230, EC 6.3.2.51). Catalysed by phosphopantothenate---cysteine ligase (ATP): PADG_11590.
